One subsystem of AGORA2 Escherichia coli H730, a genome-scale metabolic model of Escherichia coli H730, version 2.01: 1145 reactions (part 1 of 6).

- 1,5-Diaminopentane [extracellular space] ⇌ 1,5-Diaminopentane [periplasm]. 1,5-Diaminopentane diffusion extracellular to periplasm, no gene assigned.
- 1,5-Diaminopentane [cytosol] → 1,5-Diaminopentane [periplasm]. 1,5-Diaminopentane (cadaverine) export, periplasmatic, no gene assigned.
- 1-hydroxy S-ibuprofen-glucuronide [extracellular space] ⇌ 1-hydroxy S-ibuprofen-glucuronide [periplasm]. 1-hydroxy S-ibuprofen-glucuronide diffusion extracellular to periplasm, no gene assigned.
- 1-hydroxy S-ibuprofen-glucuronide [periplasm] + proton [periplasm] → 1-hydroxy S-ibuprofen-glucuronide [cytosol] + proton [cytosol]. Glucuronate transport in via proton symport (in),1-hydroxy S-ibuprofen-glucuronide, periplasmatic, no gene assigned.
- 1-hydroxy S-ibuprofen [cytosol] → 1-hydroxy S-ibuprofen [periplasm]. beta-glucuronidase reaction product export,1-hydroxy S-ibuprofen, periplasmatic, no gene assigned.
- 1-hydroxy S-ibuprofen [extracellular space] ⇌ 1-hydroxy S-ibuprofen [periplasm]. 1-hydroxy S-ibuprofen diffusion extracellular to periplasm, no gene assigned.
- 1-OH-midazolam-glucuronide [extracellular space] ⇌ 1-OH-midazolam-glucuronide [periplasm]. 1-OH-midazolam-glucuronide diffusion extracellular to periplasm, no gene assigned.
- 1-OH-midazolam-glucuronide [periplasm] + proton [periplasm] → 1-OH-midazolam-glucuronide [cytosol] + proton [cytosol]. Glucuronate transport in via proton symport 1-OH-midazolam-glucuronide, periplasmatic, no gene assigned.
- 1-OH-midazolam [cytosol] → 1-OH-midazolam [periplasm]. beta-glucuronidase reaction product export 1-OH-midazolam, periplasmatic, no gene assigned.
- 1-OH-midazolam [extracellular space] ⇌ 1-OH-midazolam [periplasm]. 1-OH-midazolam diffusion extracellular to periplasm, no gene assigned.
- 2-Dehydro-3-deoxy-D-gluconate [extracellular space] ⇌ 2-Dehydro-3-deoxy-D-gluconate [periplasm]. 2-Dehydro-3-deoxy-D-gluconate diffusion extracellular to periplasm, no gene assigned.
- 2-Dehydro-3-deoxy-D-gluconate [periplasm] + proton [periplasm] ⇌ 2-Dehydro-3-deoxy-D-gluconate [cytosol] + proton [cytosol]. 2-dehydro-3-deoxy-D-gluconate transport via proton symport, reversible, periplasmatic, no gene assigned.
- 2-Demethylmenaquinone 8 [extracellular space] ⇌ 2-Demethylmenaquinone 8 [periplasm]. 2-Demethylmenaquinone 8 diffusion extracellular to periplasm, no gene assigned.
- 2-Demethylmenaquinone 8 [periplasm] + ATP [cytosol] + Water [cytosol] → 2-Demethylmenaquinone 8 [cytosol] + ADP [cytosol] + proton [cytosol] + hydrogenphosphate [cytosol]. 2-Demethylmenaquinone 8 uptake via ABC transporter, periplasmatic, no gene assigned.
- 2-hydroxy-atorvastatin-acyl-glucuronide [extracellular space] ⇌ 2-hydroxy-atorvastatin-acyl-glucuronide [periplasm]. 2-hydroxy-atorvastatin-acyl-glucuronide diffusion extracellular to periplasm, no gene assigned.
- 2-hydroxy-atorvastatin-acyl-glucuronide [periplasm] + proton [periplasm] → 2-hydroxy-atorvastatin-acyl-glucuronide [cytosol] + proton [cytosol]. Glucuronate transport in via proton symport 2-hydroxy-atorvastatin-acyl-glucuronide, periplasmatic, no gene assigned.
- 2-hydroxy-atorvastatin-acid / ortho-hydroxy-atorvastatin acid [cytosol] → 2-hydroxy-atorvastatin-acid / ortho-hydroxy-atorvastatin acid [periplasm]. beta-glucuronidase reaction product export 2-hydroxy-atorvastatin-acid / ortho-hydroxy-atorvastatin acid, periplasmatic, no gene assigned.
- 2-hydroxy-atorvastatin-acid / ortho-hydroxy-atorvastatin acid [extracellular space] ⇌ 2-hydroxy-atorvastatin-acid / ortho-hydroxy-atorvastatin acid [periplasm]. 2-hydroxy-atorvastatin-acid / ortho-hydroxy-atorvastatin acid diffusion extracellular to periplasm, no gene assigned.
- 2-hydroxy-atorvastatin-lactone-glucuronide [extracellular space] ⇌ 2-hydroxy-atorvastatin-lactone-glucuronide [periplasm]. 2-hydroxy-atorvastatin-lactone-glucuronide diffusion extracellular to periplasm, no gene assigned.
- 2-hydroxy-atorvastatin-lactone-glucuronide [periplasm] + proton [periplasm] → 2-hydroxy-atorvastatin-lactone-glucuronide [cytosol] + proton [cytosol]. Glucuronate transport in via proton symport 2-hydroxy-atorvastatin-lactone-glucuronide, periplasmatic, no gene assigned.
- 2-hydroxy-atorvastatin-lactone / ortho-hydroxy-atorvastatin lactone [cytosol] → 2-hydroxy-atorvastatin-lactone / ortho-hydroxy-atorvastatin lactone [periplasm]. beta-glucuronidase reaction product export 2-hydroxy-atorvastatin-lactone / ortho-hydroxy-atorvastatin lactone, periplasmatic, no gene assigned.
- 2-hydroxy-atorvastatin-lactone / ortho-hydroxy-atorvastatin lactone [extracellular space] ⇌ 2-hydroxy-atorvastatin-lactone / ortho-hydroxy-atorvastatin lactone [periplasm]. 2-hydroxy-atorvastatin-lactone / ortho-hydroxy-atorvastatin lactone diffusion extracellular to periplasm, no gene assigned.
- 2-hydroxy S-ibuprofen-glucuronide [extracellular space] ⇌ 2-hydroxy S-ibuprofen-glucuronide [periplasm]. 2-hydroxy S-ibuprofen-glucuronide diffusion extracellular to periplasm, no gene assigned.
- 2-hydroxy S-ibuprofen-glucuronide [periplasm] + proton [periplasm] → 2-hydroxy S-ibuprofen-glucuronide [cytosol] + proton [cytosol]. Glucuronate transport in via proton symport (in),2-hydroxy S-ibuprofen-glucuronide, periplasmatic, no gene assigned.
- 2-hydroxy-S-ibuprofen [cytosol] → 2-hydroxy-S-ibuprofen [periplasm]. beta-glucuronidase reaction product export,2-hydroxy-S-ibuprofen, periplasmatic, no gene assigned.
- 2-hydroxy-S-ibuprofen [extracellular space] ⇌ 2-hydroxy-S-ibuprofen [periplasm]. 2-hydroxy-S-ibuprofen diffusion extracellular to periplasm, no gene assigned.
- 2-Hydroxyphenylacetate [extracellular space] ⇌ 2-Hydroxyphenylacetate [periplasm]. 2-Hydroxyphenylacetate diffusion extracellular to periplasm, no gene assigned.
- 2-Hydroxyphenylacetate [periplasm] + proton [periplasm] ⇌ 2-Hydroxyphenylacetate [cytosol] + proton [cytosol]. 2-Hydroxyphenylacetate transport in via proton symport reversible, periplasmatic, no gene assigned.
- 2-Oxobutanoate [extracellular space] ⇌ 2-Oxobutanoate [periplasm]. 2-Oxobutanoate diffusion extracellular to periplasm, no gene assigned.
- 2-Oxobutanoate [periplasm] + proton [periplasm] ⇌ 2-Oxobutanoate [cytosol] + proton [cytosol]. 2-Oxobutanoate transport via proton symport, reversible, periplasmatic, no gene assigned.
- 2-Hydroxy Carbamazepine Glucuronide [extracellular space] ⇌ 2-Hydroxy Carbamazepine Glucuronide [periplasm]. 2-Hydroxy Carbamazepine Glucuronide diffusion extracellular to periplasm, no gene assigned.
- 2-Hydroxy Carbamazepine Glucuronide [periplasm] + proton [periplasm] → 2-Hydroxy Carbamazepine Glucuronide [cytosol] + proton [cytosol]. Glucuronate transport in via proton symport 2-Hydroxy Carbamazepine Glucuronide, periplasmatic, no gene assigned.
- 2-Hydroxycarbamazepine [cytosol] → 2-Hydroxycarbamazepine [periplasm]. beta-glucuronidase reaction product export 2-Hydroxycarbamazepine, periplasmatic, no gene assigned.
- 2-Hydroxycarbamazepine [extracellular space] ⇌ 2-Hydroxycarbamazepine [periplasm]. 2-Hydroxycarbamazepine diffusion extracellular to periplasm, no gene assigned.
- 2-Hydroxymetronidazole Glucuronide [extracellular space] ⇌ 2-Hydroxymetronidazole Glucuronide [periplasm]. 2-Hydroxymetronidazole Glucuronide diffusion extracellular to periplasm, no gene assigned.
- 2-Hydroxymetronidazole Glucuronide [periplasm] + proton [periplasm] → 2-Hydroxymetronidazole Glucuronide [cytosol] + proton [cytosol]. Glucuronate transport in via proton symport 2-Hydroxymetronidazole Glucuronide, periplasmatic, no gene assigned.
- 2-Hydroxymetronidazole [cytosol] → 2-Hydroxymetronidazole [periplasm]. beta-glucuronidase reaction product export 2-Hydroxymetronidazole, periplasmatic, no gene assigned.
- 2-Hydroxymetronidazole [extracellular space] ⇌ 2-Hydroxymetronidazole [periplasm]. 2-Hydroxymetronidazole diffusion extracellular to periplasm, no gene assigned.
- L-dopa [extracellular space] ⇌ L-dopa [periplasm]. L-dopa diffusion extracellular to periplasm, no gene assigned.
- L-dopa [periplasm] + Dopamine [cytosol] ⇌ L-dopa [cytosol] + Dopamine [periplasm]. L-Dopa/Dopamine antiport, periplasmatic, no gene assigned.
- Dopamine [extracellular space] ⇌ Dopamine [periplasm]. Dopamine diffusion extracellular to periplasm, no gene assigned.
- 3-hydroxy S-ibuprofen-glucuronide [extracellular space] ⇌ 3-hydroxy S-ibuprofen-glucuronide [periplasm]. 3-hydroxy S-ibuprofen-glucuronide diffusion extracellular to periplasm, no gene assigned.
- 3-hydroxy S-ibuprofen-glucuronide [periplasm] + proton [periplasm] → 3-hydroxy S-ibuprofen-glucuronide [cytosol] + proton [cytosol]. Glucuronate transport in via proton symport (in),3-hydroxy S-ibuprofen-glucuronide, periplasmatic, no gene assigned.
- 3-hydroxy S-ibuprofen [cytosol] → 3-hydroxy S-ibuprofen [periplasm]. beta-glucuronidase reaction product export,3-hydroxy S-ibuprofen, periplasmatic, no gene assigned.
- 3-hydroxy S-ibuprofen [extracellular space] ⇌ 3-hydroxy S-ibuprofen [periplasm]. 3-hydroxy S-ibuprofen diffusion extracellular to periplasm, no gene assigned.
- 3-methoxy-acetaminophen [cytosol] → 3-methoxy-acetaminophen [periplasm]. beta-glucuronidase reaction product export 3-methoxy-acetaminophen, periplasmatic, no gene assigned.
- 3-methoxy-acetaminophen [extracellular space] ⇌ 3-methoxy-acetaminophen [periplasm]. 3-methoxy-acetaminophen diffusion extracellular to periplasm, no gene assigned.
- 3-Hydroxy Carbamazepine Glucuronide [extracellular space] ⇌ 3-Hydroxy Carbamazepine Glucuronide [periplasm]. 3-Hydroxy Carbamazepine Glucuronide diffusion extracellular to periplasm, no gene assigned.
- 3-Hydroxy Carbamazepine Glucuronide [periplasm] + proton [periplasm] → 3-Hydroxy Carbamazepine Glucuronide [cytosol] + proton [cytosol]. Glucuronate transport in via proton symport 3-Hydroxy Carbamazepine Glucuronide, periplasmatic, no gene assigned.
- 3-Hydroxycarbamazepine [cytosol] → 3-Hydroxycarbamazepine [periplasm]. beta-glucuronidase reaction product export 3-Hydroxycarbamazepine, periplasmatic, no gene assigned.
- 3-Hydroxycarbamazepine [extracellular space] ⇌ 3-Hydroxycarbamazepine [periplasm]. 3-Hydroxycarbamazepine diffusion extracellular to periplasm, no gene assigned.
- 3-Hydroxydesloratadine Glucuronide [extracellular space] ⇌ 3-Hydroxydesloratadine Glucuronide [periplasm]. 3-Hydroxydesloratadine Glucuronide diffusion extracellular to periplasm, no gene assigned.
- 3-Hydroxydesloratadine Glucuronide [periplasm] + proton [periplasm] → 3-Hydroxydesloratadine Glucuronide [cytosol] + proton [cytosol]. Glucuronate transport in via proton symport 3-Hydroxydesloratadine Glucuronide, periplasmatic, no gene assigned.
- 3-Hydroxydesloratadine [cytosol] → 3-Hydroxydesloratadine [periplasm]. beta-glucuronidase reaction product export 3-Hydroxydesloratadine, periplasmatic, no gene assigned.
- 3-Hydroxydesloratadine [extracellular space] ⇌ 3-Hydroxydesloratadine [periplasm]. 3-Hydroxydesloratadine diffusion extracellular to periplasm, no gene assigned.
- 3-Hydroxy N-Desethylamiodarone Glucuronide (3-Hydroxy_MDEA_Glc) (M15) [extracellular space] ⇌ 3-Hydroxy N-Desethylamiodarone Glucuronide (3-Hydroxy_MDEA_Glc) (M15) [periplasm]. 3-Hydroxy N-Desethylamiodarone Glucuronide (3-Hydroxy_MDEA_Glc) (M15) diffusion extracellular to periplasm, no gene assigned.
- 3-Hydroxy N-Desethylamiodarone Glucuronide (3-Hydroxy_MDEA_Glc) (M15) [periplasm] + proton [periplasm] → 3-Hydroxy N-Desethylamiodarone Glucuronide (3-Hydroxy_MDEA_Glc) (M15) [cytosol] + proton [cytosol]. Glucuronate transport in via proton symport 3-Hydroxy N-Desethylamiodarone Glucuronide (3-Hydroxy_MDEA_Glc) (M15), periplasmatic, no gene assigned.
- 3-Hydroxy N-Desethylamiodarone (3-Hydroxy_MDEA) (M8) [cytosol] → 3-Hydroxy N-Desethylamiodarone (3-Hydroxy_MDEA) (M8) [periplasm]. beta-glucuronidase reaction product export 3-Hydroxy N-Desethylamiodarone (3-Hydroxy_MDEA) (M8), periplasmatic, no gene assigned.
- 3-Hydroxy N-Desethylamiodarone (3-Hydroxy_MDEA) (M8) [extracellular space] ⇌ 3-Hydroxy N-Desethylamiodarone (3-Hydroxy_MDEA) (M8) [periplasm]. 3-Hydroxy N-Desethylamiodarone (3-Hydroxy_MDEA) (M8) diffusion extracellular to periplasm, no gene assigned.
- 3-Hydroxymorphinan O-Glucuronide [extracellular space] ⇌ 3-Hydroxymorphinan O-Glucuronide [periplasm]. 3-Hydroxymorphinan O-Glucuronide diffusion extracellular to periplasm, no gene assigned.
- 3-Hydroxymorphinan O-Glucuronide [periplasm] + proton [periplasm] → 3-Hydroxymorphinan O-Glucuronide [cytosol] + proton [cytosol]. Glucuronate transport in via proton symport 3-Hydroxymorphinan O-Glucuronide, periplasmatic, no gene assigned.
- 3-Hydroxymorphinan [cytosol] → 3-Hydroxymorphinan [periplasm]. beta-glucuronidase reaction product export 3-Hydroxymorphinan, periplasmatic, no gene assigned.
- 3-Hydroxymorphinan [extracellular space] ⇌ 3-Hydroxymorphinan [periplasm]. 3-Hydroxymorphinan diffusion extracellular to periplasm, no gene assigned.
- 4-Aminobutanoate [extracellular space] ⇌ 4-Aminobutanoate [periplasm]. 4-Aminobutanoate diffusion extracellular to periplasm, no gene assigned.
- 4-Aminobutanoate [periplasm] + proton [periplasm] → 4-Aminobutanoate [cytosol] + proton [cytosol]. 4-aminobutyrate reversible transport in via proton symport, irreversible, periplasmatic, no gene assigned.
- 4-Aminobutanoate [cytosol] + L-glutamate [periplasm] ⇌ 4-Aminobutanoate [periplasm] + L-glutamate [cytosol]. 4-aminobutyrate/glutamate antiport, periplasmatic, no gene assigned.
- 4-Aminobenzoate [extracellular space] ⇌ 4-Aminobenzoate [periplasm]. 4-Aminobenzoate diffusion extracellular to periplasm, no gene assigned.
- 4-Aminobenzoate [periplasm] + proton [periplasm] → 4-Aminobenzoate [cytosol] + proton [cytosol]. 4-aminobenzoic acid transport via proton symport, periplasmatic, no gene assigned.
- 4-Dehydroxytempol 1-O-Glucuronide [extracellular space] ⇌ 4-Dehydroxytempol 1-O-Glucuronide [periplasm]. 4-Dehydroxytempol 1-O-Glucuronide diffusion extracellular to periplasm, no gene assigned.
- 4-Dehydroxytempol 1-O-Glucuronide [periplasm] + proton [periplasm] → 4-Dehydroxytempol 1-O-Glucuronide [cytosol] + proton [cytosol]. Glucuronate transport in via proton symport 4-Dehydroxytempol 1-O-Glucuronide, periplasmatic, no gene assigned.
- 4-Dehydroxytempol [cytosol] → 4-Dehydroxytempol [periplasm]. beta-glucuronidase reaction product export 4-Dehydroxytempol, periplasmatic, no gene assigned.
- 4-Dehydroxytempol [extracellular space] ⇌ 4-Dehydroxytempol [periplasm]. 4-Dehydroxytempol diffusion extracellular to periplasm, no gene assigned.
- 4-OH-midazolam-glucuronide [extracellular space] ⇌ 4-OH-midazolam-glucuronide [periplasm]. 4-OH-midazolam-glucuronide diffusion extracellular to periplasm, no gene assigned.
- 4-OH-midazolam-glucuronide [periplasm] + proton [periplasm] → 4-OH-midazolam-glucuronide [cytosol] + proton [cytosol]. Glucuronate transport in via proton symport 4-OH-midazolam-glucuronide, periplasmatic, no gene assigned.
- (4-hydroxyphenyl)acetaldehyde [extracellular space] ⇌ (4-hydroxyphenyl)acetaldehyde [periplasm]. (4-hydroxyphenyl)acetaldehyde diffusion extracellular to periplasm, no gene assigned.
- (4-hydroxyphenyl)acetaldehyde [periplasm] + proton [periplasm] ⇌ (4-hydroxyphenyl)acetaldehyde [cytosol] + proton [cytosol]. (4-hydroxyphenyl)acetaldehyde transport in via proton symport reversible, periplasmatic, no gene assigned.
- 4-OH-midazolam [cytosol] → 4-OH-midazolam [periplasm]. beta-glucuronidase reaction product export 4-OH-midazolam, periplasmatic, no gene assigned.
- 4-OH-midazolam [extracellular space] ⇌ 4-OH-midazolam [periplasm]. 4-OH-midazolam diffusion extracellular to periplasm, no gene assigned.
- 4-Hydroxydiclofenac Glucuronide [extracellular space] ⇌ 4-Hydroxydiclofenac Glucuronide [periplasm]. 4-Hydroxydiclofenac Glucuronide diffusion extracellular to periplasm, no gene assigned.
- 4-Hydroxydiclofenac Glucuronide [periplasm] + proton [periplasm] → 4-Hydroxydiclofenac Glucuronide [cytosol] + proton [cytosol]. Glucuronate transport in via proton symport 4-Hydroxydiclofenac Glucuronide, periplasmatic, no gene assigned.
- 4-Hydroxydiclofenac [cytosol] → 4-Hydroxydiclofenac [periplasm]. beta-glucuronidase reaction product export 4-Hydroxydiclofenac, periplasmatic, no gene assigned.
- 4-Hydroxydiclofenac [extracellular space] ⇌ 4-Hydroxydiclofenac [periplasm]. 4-Hydroxydiclofenac diffusion extracellular to periplasm, no gene assigned.
- 4-Hydroxybenzyl Ketoprofen Glucuronide [extracellular space] ⇌ 4-Hydroxybenzyl Ketoprofen Glucuronide [periplasm]. 4-Hydroxybenzyl Ketoprofen Glucuronide diffusion extracellular to periplasm, no gene assigned.
- 4-Hydroxybenzyl Ketoprofen Glucuronide [periplasm] + proton [periplasm] → 4-Hydroxybenzyl Ketoprofen Glucuronide [cytosol] + proton [cytosol]. Glucuronate transport in via proton symport 4-Hydroxybenzyl Ketoprofen Glucuronide, periplasmatic, no gene assigned.
- 4-Hydroxybenzyl Ketoprofen [cytosol] → 4-Hydroxybenzyl Ketoprofen [periplasm]. beta-glucuronidase reaction product export 4-Hydroxybenzyl Ketoprofen, periplasmatic, no gene assigned.
- 4-Hydroxybenzyl Ketoprofen [extracellular space] ⇌ 4-Hydroxybenzyl Ketoprofen [periplasm]. 4-Hydroxybenzyl Ketoprofen diffusion extracellular to periplasm, no gene assigned.
- 4-Hydroxy Levamisole Glucuronide [extracellular space] ⇌ 4-Hydroxy Levamisole Glucuronide [periplasm]. 4-Hydroxy Levamisole Glucuronide diffusion extracellular to periplasm, no gene assigned.
- 4-Hydroxy Levamisole Glucuronide [periplasm] + proton [periplasm] → 4-Hydroxy Levamisole Glucuronide [cytosol] + proton [cytosol]. Glucuronate transport in via proton symport 4-Hydroxy Levamisole Glucuronide, periplasmatic, no gene assigned.
- 4-Hydroxy Levamisole (M1) [cytosol] → 4-Hydroxy Levamisole (M1) [periplasm]. beta-glucuronidase reaction product export 4-Hydroxy Levamisole (M1), periplasmatic, no gene assigned.
- 4-Hydroxy Levamisole (M1) [extracellular space] ⇌ 4-Hydroxy Levamisole (M1) [periplasm]. 4-Hydroxy Levamisole (M1) diffusion extracellular to periplasm, no gene assigned.
- 4-Hydroxymethamphetamine Glucuronide [extracellular space] ⇌ 4-Hydroxymethamphetamine Glucuronide [periplasm]. 4-Hydroxymethamphetamine Glucuronide diffusion extracellular to periplasm, no gene assigned.
- 4-Hydroxymethamphetamine Glucuronide [periplasm] + proton [periplasm] → 4-Hydroxymethamphetamine Glucuronide [cytosol] + proton [cytosol]. Glucuronate transport in via proton symport 4-Hydroxymethamphetamine Glucuronide, periplasmatic, no gene assigned.
- 4-Hydroxymethamphetamine [cytosol] → 4-Hydroxymethamphetamine [periplasm]. beta-glucuronidase reaction product export 4-Hydroxymethamphetamine, periplasmatic, no gene assigned.
- 4-Hydroxymethamphetamine [extracellular space] ⇌ 4-Hydroxymethamphetamine [periplasm]. 4-Hydroxymethamphetamine diffusion extracellular to periplasm, no gene assigned.
- 4-Hydroxypropranolol Glucuronide [extracellular space] ⇌ 4-Hydroxypropranolol Glucuronide [periplasm]. 4-Hydroxypropranolol Glucuronide diffusion extracellular to periplasm, no gene assigned.
- 4-Hydroxypropranolol Glucuronide [periplasm] + proton [periplasm] → 4-Hydroxypropranolol Glucuronide [cytosol] + proton [cytosol]. Glucuronate transport in via proton symport 4-Hydroxypropranolol Glucuronide, periplasmatic, no gene assigned.
- 4-Hydroxypropanolol [cytosol] → 4-Hydroxypropanolol [periplasm]. beta-glucuronidase reaction product export 4-Hydroxypropanolol, periplasmatic, no gene assigned.
- 4-Hydroxypropanolol [extracellular space] ⇌ 4-Hydroxypropanolol [periplasm]. 4-Hydroxypropanolol diffusion extracellular to periplasm, no gene assigned.
- 4-Hydroxy Triazolam Glucuronide [extracellular space] ⇌ 4-Hydroxy Triazolam Glucuronide [periplasm]. 4-Hydroxy Triazolam Glucuronide diffusion extracellular to periplasm, no gene assigned.
- 4-Hydroxy Triazolam Glucuronide [periplasm] + proton [periplasm] → 4-Hydroxy Triazolam Glucuronide [cytosol] + proton [cytosol]. Glucuronate transport in via proton symport 4-Hydroxy Triazolam Glucuronide, periplasmatic, no gene assigned.
- 4-Hydroxytriazolam [cytosol] → 4-Hydroxytriazolam [periplasm]. beta-glucuronidase reaction product export 4-Hydroxytriazolam, periplasmatic, no gene assigned.
- 4-Hydroxytriazolam [extracellular space] ⇌ 4-Hydroxytriazolam [periplasm]. 4-Hydroxytriazolam diffusion extracellular to periplasm, no gene assigned.
- 4-Hydroxyvoriconazole Glucuronide [extracellular space] ⇌ 4-Hydroxyvoriconazole Glucuronide [periplasm]. 4-Hydroxyvoriconazole Glucuronide diffusion extracellular to periplasm, no gene assigned.
- 4-Hydroxyvoriconazole Glucuronide [periplasm] + proton [periplasm] → 4-Hydroxyvoriconazole Glucuronide [cytosol] + proton [cytosol]. Glucuronate transport in via proton symport 4-Hydroxyvoriconazole Glucuronide, periplasmatic, no gene assigned.
- 4-Hydroxyvoriconazole [cytosol] → 4-Hydroxyvoriconazole [periplasm]. beta-glucuronidase reaction product export 4-Hydroxyvoriconazole, periplasmatic, no gene assigned.
- 4-Hydroxyvoriconazole [extracellular space] ⇌ 4-Hydroxyvoriconazole [periplasm]. 4-Hydroxyvoriconazole diffusion extracellular to periplasm, no gene assigned.
- 5-Aminosalicylic Acid (Mesalamine) [extracellular space] ⇌ 5-Aminosalicylic Acid (Mesalamine) [periplasm]. 5-aminosalicylic acid (Mesalamine) diffusion extracellular to periplasm, no gene assigned.
- 5-Aminosalicylic Acid (Mesalamine) [periplasm] ⇌ 5-Aminosalicylic Acid (Mesalamine) [cytosol]. 5-aminosalicylic acid permease, periplasmatic, no gene assigned.
- 5-Fluorouracil [extracellular space] ⇌ 5-Fluorouracil [periplasm]. 5-Fluorouracil diffusion extracellular to periplasm, no gene assigned.
- 5-Fluorouracil [periplasm] ⇌ 5-Fluorouracil [cytosol]. 5-Fluorouracil transport via Faciliated Diffusion, periplasmatic, no gene assigned.
- 5-Methyltetrahydrofolate [extracellular space] ⇌ 5-Methyltetrahydrofolate [periplasm]. 5-Methyltetrahydrofolate diffusion extracellular to periplasm, no gene assigned.
- 5-hydroxy-fluvastatin-glucuronide [extracellular space] ⇌ 5-hydroxy-fluvastatin-glucuronide [periplasm]. 5-hydroxy-fluvastatin-glucuronide diffusion extracellular to periplasm, no gene assigned.
- 5-hydroxy-fluvastatin-glucuronide [periplasm] + proton [periplasm] → 5-hydroxy-fluvastatin-glucuronide [cytosol] + proton [cytosol]. Glucuronate transport in via proton symport 5-hydroxy-fluvastatin-glucuronide, periplasmatic, no gene assigned.
- 5-hydroxy-fluvastatin [cytosol] → 5-hydroxy-fluvastatin [periplasm]. beta-glucuronidase reaction product export 5-hydroxy-fluvastatin, periplasmatic, no gene assigned.
- 5-hydroxy-fluvastatin [extracellular space] ⇌ 5-hydroxy-fluvastatin [periplasm]. 5-hydroxy-fluvastatin diffusion extracellular to periplasm, no gene assigned.
- 5-Hydroxy-Sulfapyridine-O-Glucuronide [extracellular space] ⇌ 5-Hydroxy-Sulfapyridine-O-Glucuronide [periplasm]. 5-Hydroxy-Sulfapyridine-O-Glucuronide diffusion extracellular to periplasm, no gene assigned.
- 5-Hydroxy-Sulfapyridine-O-Glucuronide [periplasm] + proton [periplasm] → 5-Hydroxy-Sulfapyridine-O-Glucuronide [cytosol] + proton [cytosol]. Glucuronate transport in via proton symport 5-Hydroxy-Sulfapyridine-O-Glucuronide, periplasmatic, no gene assigned.
- 5-Hydroxy-Sulfapyridine [cytosol] → 5-Hydroxy-Sulfapyridine [periplasm]. beta-glucuronidase reaction product export 5-Hydroxy-Sulfapyridine, periplasmatic, no gene assigned.
- 5-Hydroxy-Sulfapyridine [extracellular space] ⇌ 5-Hydroxy-Sulfapyridine [periplasm]. 5-Hydroxy-Sulfapyridine diffusion extracellular to periplasm, no gene assigned.
- 6-beta-OH-gliclazide-glucuronide [extracellular space] ⇌ 6-beta-OH-gliclazide-glucuronide [periplasm]. 6-beta-OH-gliclazide-glucuronide diffusion extracellular to periplasm, no gene assigned.
- 6-beta-OH-gliclazide-glucuronide [periplasm] + proton [periplasm] → 6-beta-OH-gliclazide-glucuronide [cytosol] + proton [cytosol]. Glucuronate transport in via proton symport 6-beta-OH-gliclazide-glucuronide, periplasmatic, no gene assigned.
- 6-beta-OH-gliclazide [cytosol] → 6-beta-OH-gliclazide [periplasm]. beta-glucuronidase reaction product export 6-beta-OH-gliclazide, periplasmatic, no gene assigned.
- 6-beta-OH-gliclazide [extracellular space] ⇌ 6-beta-OH-gliclazide [periplasm]. 6-beta-OH-gliclazide diffusion extracellular to periplasm, no gene assigned.
- 6-hydroxy-fluvastatin-glucuronide [extracellular space] ⇌ 6-hydroxy-fluvastatin-glucuronide [periplasm]. 6-hydroxy-fluvastatin-glucuronide diffusion extracellular to periplasm, no gene assigned.
- 6-hydroxy-fluvastatin-glucuronide [periplasm] + proton [periplasm] → 6-hydroxy-fluvastatin-glucuronide [cytosol] + proton [cytosol]. Glucuronate transport in via proton symport 6-hydroxy-fluvastatin-glucuronide, periplasmatic, no gene assigned.
- 6-hydroxy-fluvastatin [cytosol] → 6-hydroxy-fluvastatin [periplasm]. beta-glucuronidase reaction product export 6-hydroxy-fluvastatin, periplasmatic, no gene assigned.
- 6-hydroxy-fluvastatin [extracellular space] ⇌ 6-hydroxy-fluvastatin [periplasm]. 6-hydroxy-fluvastatin diffusion extracellular to periplasm, no gene assigned.
- 7-Aminoclonazepam [extracellular space] ⇌ 7-Aminoclonazepam [periplasm]. 7-Aminoclonazepam diffusion extracellular to periplasm, no gene assigned.
- 7-beta-OH-gliclazide-glucuronide [extracellular space] ⇌ 7-beta-OH-gliclazide-glucuronide [periplasm]. 7-beta-OH-gliclazide-glucuronide diffusion extracellular to periplasm, no gene assigned.
- 7-beta-OH-gliclazide-glucuronide [periplasm] + proton [periplasm] → 7-beta-OH-gliclazide-glucuronide [cytosol] + proton [cytosol]. Glucuronate transport in via proton symport (in),7-beta-OH-gliclazide-glucuronide, periplasmatic, no gene assigned.
- 7-beta-OH-gliclazide [cytosol] → 7-beta-OH-gliclazide [periplasm]. beta-glucuronidase reaction product export,7-beta-OH-gliclazide, periplasmatic, no gene assigned.
- 7-beta-OH-gliclazide [extracellular space] ⇌ 7-beta-OH-gliclazide [periplasm]. 7-beta-OH-gliclazide diffusion extracellular to periplasm, no gene assigned.
- 7-Dehydrochenodeoxycholate [extracellular space] ⇌ 7-Dehydrochenodeoxycholate [periplasm]. 7-Dehydrochenodeoxycholate diffusion extracellular to periplasm, no gene assigned.
- 3alpha,12alpha-Dihydroxy-7-oxo-5beta-cholanate [extracellular space] ⇌ 3alpha,12alpha-Dihydroxy-7-oxo-5beta-cholanate [periplasm]. 3alpha,12alpha-Dihydroxy-7-oxo-5beta-cholanate diffusion extracellular to periplasm, no gene assigned.
- 3alpha,12alpha-Dihydroxy-7-oxo-5beta-cholanate [periplasm] + proton [periplasm] ⇌ 3alpha,12alpha-Dihydroxy-7-oxo-5beta-cholanate [cytosol] + proton [cytosol]. Bile acid transport, 7-Dehydrocholate, periplasmatic, no gene assigned.
- 7-hydroxy-Efavirenz Glucuronide [extracellular space] ⇌ 7-hydroxy-Efavirenz Glucuronide [periplasm]. 7-hydroxy-Efavirenz Glucuronide diffusion extracellular to periplasm, no gene assigned.
- 7-hydroxy-Efavirenz Glucuronide [periplasm] + proton [periplasm] → 7-hydroxy-Efavirenz Glucuronide [cytosol] + proton [cytosol]. Glucuronate transport in via proton symport 7-hydroxy-Efavirenz Glucuronide, periplasmatic, no gene assigned.
- 7-hydroxy-Efavirenz [cytosol] → 7-hydroxy-Efavirenz [periplasm]. beta-glucuronidase reaction product export 7-hydroxy-Efavirenz, periplasmatic, no gene assigned.
- 7-hydroxy-Efavirenz [extracellular space] ⇌ 7-hydroxy-Efavirenz [periplasm]. 7-hydroxy-Efavirenz diffusion extracellular to periplasm, no gene assigned.
- 8,14-Dihydroxyefavirenz Glucuronide [extracellular space] ⇌ 8,14-Dihydroxyefavirenz Glucuronide [periplasm]. 8,14-Dihydroxyefavirenz Glucuronide diffusion extracellular to periplasm, no gene assigned.
- 8,14-Dihydroxyefavirenz Glucuronide [periplasm] + proton [periplasm] → 8,14-Dihydroxyefavirenz Glucuronide [cytosol] + proton [cytosol]. Glucuronate transport in via proton symport 8 14-Dihydroxyefavirenz Glucuronide, periplasmatic, no gene assigned.
- 8,14-Dihydroxyefavirenz [cytosol] → 8,14-Dihydroxyefavirenz [periplasm]. beta-glucuronidase reaction product export 8 14-Dihydroxyefavirenz, periplasmatic, no gene assigned.
- 8,14-Dihydroxyefavirenz [extracellular space] ⇌ 8,14-Dihydroxyefavirenz [periplasm]. 8,14-Dihydroxyefavirenz diffusion extracellular to periplasm, no gene assigned.
- 8-hydroxy-Efavirenz Glucuronide [extracellular space] ⇌ 8-hydroxy-Efavirenz Glucuronide [periplasm]. 8-hydroxy-Efavirenz Glucuronide diffusion extracellular to periplasm, no gene assigned.
- 8-hydroxy-Efavirenz Glucuronide [periplasm] + proton [periplasm] → 8-hydroxy-Efavirenz Glucuronide [cytosol] + proton [cytosol]. Glucuronate transport in via proton symport 8-hydroxy-Efavirenz Glucuronide, periplasmatic, no gene assigned.
- 8-hydroxy-Efavirenz [cytosol] → 8-hydroxy-Efavirenz [periplasm]. beta-glucuronidase reaction product export 8-hydroxy-Efavirenz, periplasmatic, no gene assigned.
- 8-hydroxy-Efavirenz [extracellular space] ⇌ 8-hydroxy-Efavirenz [periplasm]. 8-hydroxy-Efavirenz diffusion extracellular to periplasm, no gene assigned.
- N-Acetyl-5-Aminosalicylic Acid [cytosol] ⇌ N-Acetyl-5-Aminosalicylic Acid [periplasm]. N-Acetyl-5-Aminosalicylic Acid permease, periplasmatic, no gene assigned.
- N-Acetyl-5-Aminosalicylic Acid [extracellular space] ⇌ N-Acetyl-5-Aminosalicylic Acid [periplasm]. N-Acetyl-5-Aminosalicylic Acid diffusion extracellular to periplasm, no gene assigned.
- Acetoacetate [extracellular space] ⇌ Acetoacetate [periplasm]. acetoacetate diffusion extracellular to periplasm, no gene assigned.
- Acetoacetate [periplasm] + proton [periplasm] ⇌ Acetoacetate [cytosol] + proton [cytosol]. Acetoacetate Transport via Proton Symport, periplasmatic, no gene assigned.
- Acetaldehyde [extracellular space] ⇌ Acetaldehyde [periplasm]. acetaldehyde diffusion extracellular to periplasm, no gene assigned.
- Acetaldehyde [periplasm] ⇌ Acetaldehyde [cytosol]. Acetaldehyde Reversible Transport, periplasmatic, no gene assigned.
- N-acetyl-D-glucosamine [extracellular space] ⇌ N-acetyl-D-glucosamine [periplasm]. N-acetyl-D-glucosamine diffusion extracellular to periplasm, no gene assigned.
- N-acetyl-D-glucosamine [periplasm] + Phosphoenolpyruvate [cytosol] → N-acetyl-D-glucosamine 6-phosphate(2-) [cytosol] + Pyruvate [cytosol]. N-Acetyl-D-glucosamine transport via PEP:Pyr PTS, periplasmatic, no gene assigned.
- N-Acetylisoniazid [cytosol] ⇌ N-Acetylisoniazid [periplasm]. N-Acetylisoniazid permease, periplasmatic, no gene assigned.
- N-Acetylisoniazid [extracellular space] ⇌ N-Acetylisoniazid [periplasm]. N-Acetylisoniazid diffusion extracellular to periplasm, no gene assigned.
- Acetaminophen glucuronide [extracellular space] ⇌ Acetaminophen glucuronide [periplasm]. Acetaminophen glucuronide diffusion extracellular to periplasm, no gene assigned.
- Acetaminophen glucuronide [periplasm] + proton [periplasm] → Acetaminophen glucuronide [cytosol] + proton [cytosol]. Glucuronate transport in via proton symport Acetaminophen glucuronide, periplasmatic, no gene assigned.
- Acetaminophen Glucuronide [extracellular space] ⇌ Acetaminophen Glucuronide [periplasm]. Acetaminophen Glucuronide diffusion extracellular to periplasm, no gene assigned.
- Acetaminophen Glucuronide [periplasm] + proton [periplasm] → Acetaminophen Glucuronide [cytosol] + proton [cytosol]. Glucuronate transport in via proton symport Acetaminophen Glucuronide, periplasmatic, no gene assigned.
- acetaminophen/ paracetamol [cytosol] → acetaminophen/ paracetamol [periplasm]. beta-glucuronidase reaction product export Acetaminophen, periplasmatic, no gene assigned.
- acetaminophen/ paracetamol [extracellular space] ⇌ acetaminophen/ paracetamol [periplasm]. acetaminophen/ paracetamol diffusion extracellular to periplasm, no gene assigned.
- Acetyl 4-Aminobenzoylglycine Glucuronide [extracellular space] ⇌ Acetyl 4-Aminobenzoylglycine Glucuronide [periplasm]. Acetyl 4-Aminobenzoylglycine Glucuronide diffusion extracellular to periplasm, no gene assigned.
- Acetyl 4-Aminobenzoylglycine Glucuronide [periplasm] + proton [periplasm] → Acetyl 4-Aminobenzoylglycine Glucuronide [cytosol] + proton [cytosol]. Glucuronate transport in via proton symport Acetyl 4-Aminobenzoylglycine Glucuronide, periplasmatic, no gene assigned.
- Acetyl 4-Aminobenzoylglycine [cytosol] → Acetyl 4-Aminobenzoylglycine [periplasm]. beta-glucuronidase reaction product export Acetyl 4-Aminobenzoylglycine, periplasmatic, no gene assigned.
- Acetyl 4-Aminobenzoylglycine [extracellular space] ⇌ Acetyl 4-Aminobenzoylglycine [periplasm]. Acetyl 4-Aminobenzoylglycine diffusion extracellular to periplasm, no gene assigned.
- Acetate [extracellular space] ⇌ Acetate [periplasm]. acetate diffusion extracellular to periplasm, no gene assigned.
- Acetate [periplasm] ⇌ Acetate [cytosol]. acetate transporter, periplasmatic, no gene assigned.
- Adenosine [extracellular space] ⇌ Adenosine [periplasm]. Adenosine diffusion extracellular to periplasm, no gene assigned.
- Adenosine [periplasm] + proton [periplasm] ⇌ Adenosine [cytosol] + proton [cytosol]. Adenosine Transport Cnt3, periplasmatic, no gene assigned.
- Adenosylcobalamin [extracellular space] ⇌ Adenosylcobalamin [periplasm]. Adenosylcobalamin diffusion extracellular to periplasm, no gene assigned.
- Adenosylcobalamin [periplasm] + ATP [cytosol] + Water [cytosol] → Adenosylcobalamin [cytosol] + ADP [cytosol] + proton [cytosol] + hydrogenphosphate [cytosol]. Adenosylcobalamin transport via ABC system, periplasmatic, no gene assigned.
- Adenosylcobalamin [cytosol] → Adenosylcobalamin [periplasm]. Release of B12 by SIMPle Diffusion, periplasmatic, no gene assigned.
- 2-Oxoglutarate [extracellular space] ⇌ 2-Oxoglutarate [periplasm]. 2-Oxoglutarate diffusion extracellular to periplasm, no gene assigned.
- 2-Oxoglutarate [periplasm] + proton [periplasm] ⇌ 2-Oxoglutarate [cytosol] + proton [cytosol]. 2-oxoglutarate reversible transport via symport, periplasmatic, no gene assigned.
- L-alanyl-L-aspartate [extracellular space] ⇌ L-alanyl-L-aspartate [periplasm]. L-alanyl-L-aspartate diffusion extracellular to periplasm, no gene assigned.
- L-alanyl-L-aspartate [periplasm] + ATP [cytosol] + Water [cytosol] → ADP [cytosol] + L-alanyl-L-aspartate [cytosol] + proton [cytosol] + hydrogenphosphate [cytosol]. L-alanyl-L-aspartate transport via ABC system, periplasmatic, no gene assigned.

Subsystem: Transport, periplasmatic